A KEGG organism pathway
Organism: Faecalibacterium prausnitzii SL3/3 (Prokaryotes > Bacteria > Clostridia > Faecalibacterium) (part 2 of 2)
Derived from the reference map by orthology, which does not show that the pathway is active here.

## Further reactions
Acyl-carrier protein + Malonyl-CoA <=> Malonyl-[acyl-carrier protein]. Malonyl-CoA + Acyl-carrier protein <=> CoA + Malonyl-[acyl-carrier protein] (R01626, EC 2.3.1.39). Catalysed by [acyl-carrier-protein] S-malonyltransferase: FPR_14880.
Acetyl-CoA <=> Malonyl-CoA. ATP + Acetyl-CoA + HCO3- <=> ADP + Orthophosphate + Malonyl-CoA (R00742, EC 6.4.1.2). Catalysed by acetyl-CoA carboxylase carboxyl transferase subunit alpha: FPR_14840; acetyl-CoA carboxylase carboxyl transferase subunit beta: FPR_14830.
cis-beta-D-Glucosyl-2-hydroxycinnamate <=> cis-2-Hydroxycinnamate. cis-beta-D-Glucosyl-2-hydroxycinnamate + H2O <=> cis-2-Hydroxycinnamate + D-Glucose (R04998, EC 3.2.1.21). Catalysed by beta-glucosidase: FPR_09740, FPR_09750; beta-glucosidase: FPR_25480.
Malonyl-CoA <=> Dodecanoyl-[acyl-carrier protein]. Malonyl-CoA + Acetyl-CoA <=> Dodecanoyl-[acyl-carrier protein] (R11671). Catalysed by 3-oxoacyl-[acyl-carrier protein] reductase: FPR_14890; [acyl-carrier-protein] S-malonyltransferase: FPR_14880.
L-Aspartate <=> Oxaloacetate. L-Aspartate + 2-Oxoglutarate <=> Oxaloacetate + L-Glutamate (R00355, EC 2.6.1.1). Catalysed by aspartate aminotransferase: FPR_00970.
Oxaloacetate <=> Phosphoenolpyruvate. ATP + Oxaloacetate <=> ADP + Phosphoenolpyruvate + CO2 (R00341, EC 4.1.1.49). Catalysed by phosphoenolpyruvate carboxykinase (ATP): FPR_10380.
Pyruvate <=> Phosphoenolpyruvate. ATP + Pyruvate <=> ADP + Phosphoenolpyruvate (R00200, EC 2.7.1.40). Catalysed by pyruvate kinase: FPR_21740, FPR_25720.
Pyruvate <=> Acetyl-CoA. 2 Reduced ferredoxin + Acetyl-CoA + CO2 + 2 H+ <=> 2 Oxidized ferredoxin + Pyruvate + CoA (R01196, EC 1.2.7.1). Catalysed by pyruvate-ferredoxin/flavodoxin oxidoreductase: FPR_09230.
(S)-4-Hydroxymandelate <=> 4-Hydroxyphenylglyoxylate. (S)-4-Hydroxymandelate + Oxygen <=> 4-Hydroxyphenylglyoxylate + Hydrogen peroxide (R06633, EC 1.1.3.46). Catalysed by 4-hydroxymandelate oxidase: FPR_06650.
L-Tyrosine <=> 3-(4-Hydroxyphenyl)pyruvate. L-Tyrosine + 2-Oxoglutarate <=> 3-(4-Hydroxyphenyl)pyruvate + L-Glutamate (R00734, EC 2.6.1.1, 2.6.1.9). Catalysed by histidinol-phosphate aminotransferase: FPR_17550; aspartate aminotransferase: FPR_00970.
Dimethylallyl diphosphate <=> 1-Hydroxy-2-methyl-2-butenyl 4-diphosphate. Dimethylallyl diphosphate + 2 Oxidized ferredoxin + H2O <=> 1-Hydroxy-2-methyl-2-butenyl 4-diphosphate + 2 Reduced ferredoxin + 2 H+ (R08210, EC 1.17.7.4). Catalysed by 4-hydroxy-3-methylbut-2-en-1-yl diphosphate reductase: FPR_02120.
L-Glutamate <=> 2-Oxoglutarate. 2 L-Glutamate + NADP+ <=> L-Glutamine + 2-Oxoglutarate + NADPH + H+ (R00114, EC 1.4.1.13). Catalysed by glutamate synthase (NADPH) large chain: FPR_21360; glutamate synthase (NADPH) small chain: FPR_13720, FPR_21350, FPR_24470.
L-Glutamate <=> L-Glutamyl 5-phosphate. ATP + L-Glutamate <=> ADP + L-Glutamyl 5-phosphate (R00239, EC 2.7.2.11). Catalysed by glutamate 5-kinase: FPR_29490.
L-Glutamate <=> N-Acetyl-L-glutamate. Acetyl-CoA + L-Glutamate <=> CoA + N-Acetyl-L-glutamate (R00259, EC 2.3.1.1). Catalysed by glutamate N-acetyltransferase / amino-acid N-acetyltransferase: FPR_18310.
N-Acetyl-L-glutamate <=> N-Acetyl-L-glutamate 5-phosphate. ATP + N-Acetyl-L-glutamate <=> ADP + N-Acetyl-L-glutamate 5-phosphate (R02649, EC 2.7.2.8). Catalysed by acetylglutamate kinase: FPR_18320.
3-Phospho-D-glycerate <=> 3-Phospho-D-glyceroyl phosphate. ATP + 3-Phospho-D-glycerate <=> ADP + 3-Phospho-D-glyceroyl phosphate (R01512, EC 2.7.2.3). Catalysed by phosphoglycerate kinase: FPR_25860.
3-Phospho-D-glycerate <=> 3-Phosphonooxypyruvate. 3-Phospho-D-glycerate + NAD+ <=> 3-Phosphonooxypyruvate + NADH + H+ (R01513, EC 1.1.1.95). Catalysed by D-3-phosphoglycerate dehydrogenase / 2-oxoglutarate reductase: FPR_01890.
L-Serine <=> Pyruvate. L-Serine <=> Pyruvate + Ammonia (R00220, EC 4.3.1.17, 4.3.1.19). Catalysed by L-serine dehydratase: FPR_09450; threonine dehydratase: FPR_15860.
O-Phospho-L-serine <=> 3-Phosphonooxypyruvate. O-Phospho-L-serine + 2-Oxoglutarate <=> 3-Phosphonooxypyruvate + L-Glutamate (R04173, EC 2.6.1.52). Catalysed by phosphoserine aminotransferase: FPR_01900.
L-Homocysteine <=> L-Methionine. 5-Methyltetrahydrofolate + L-Homocysteine <=> Tetrahydrofolate + L-Methionine (R00946, EC 2.1.1.13). Catalysed by methionine synthase / methylenetetrahydrofolate reductase (NADH): FPR_04840.
2-(2'-Methylthio)ethylmalic acid <=> 3-(2'-Methylthio)ethylmalic acid (R08620, EC 4.2.1.170). Catalysed by 3-isopropylmalate/(R)-2-methylmalate dehydratase large subunit: FPR_06290.
2-Oxo-5-methylthiopentanoic acid <=> Homomethionine. 2-Oxo-5-methylthiopentanoic acid + L-Amino acid <=> Homomethionine + 2-Oxo acid (R08622, EC 2.6.1.-). Catalysed by branched-chain amino acid aminotransferase: FPR_18430.
D-Glycerate <=> 2-Phospho-D-glycerate. D-Glycerate + ATP <=> 2-Phospho-D-glycerate + ADP (R08572, EC 2.7.1.165). Catalysed by glycerate 2-kinase: FPR_20120.
2-Phospho-D-glycerate <=> Phosphoenolpyruvate. 2-Phospho-D-glycerate <=> Phosphoenolpyruvate + H2O (R00658, EC 4.2.1.11). Catalysed by enolase 1/2/3: FPR_12680.
2-Phospho-D-glycerate <=> 3-Phospho-D-glycerate (R01518, EC 5.4.2.12). Catalysed by 2,3-bisphosphoglycerate-independent phosphoglycerate mutase: FPR_25880.
Ammonia <=> L-Glutamine. L-Glutamine + H2O <=> L-Glutamate + Ammonia (R00256, EC 6.3.5.5). Catalysed by carbamoyl-phosphate synthase large subunit: FPR_16830; carbamoyl-phosphate synthase small subunit: FPR_16820.
L-Proline <=> (S)-1-Pyrroline-5-carboxylate. L-Proline + NAD+ <=> (S)-1-Pyrroline-5-carboxylate + NADH + H+ (R01248, EC 1.5.1.2). Catalysed by pyrroline-5-carboxylate reductase: FPR_29500.
L-Proline <=> (S)-1-Pyrroline-5-carboxylate. L-Proline + NADP+ <=> (S)-1-Pyrroline-5-carboxylate + NADPH + H+ (R01251, EC 1.5.1.2). Catalysed by pyrroline-5-carboxylate reductase: FPR_29500.
ATP + Glycerol <=> ADP + sn-Glycerol 3-phosphate (R00847, EC 2.7.1.30). Catalysed by glycerol kinase: FPR_13710.
Phosphatidate <=> CDP-diacylglycerol. CTP + Phosphatidate <=> Diphosphate + CDP-diacylglycerol (R01799, EC 2.7.7.41). Catalysed by phosphatidate cytidylyltransferase: FPR_24390.
Phosphatidate <=> 1-Acyl-sn-glycerol 3-phosphate. Phosphatidate + CoA <=> 1-Acyl-sn-glycerol 3-phosphate + Acyl-CoA (R02241, EC 2.3.1.51). Catalysed by 1-acyl-sn-glycerol-3-phosphate acyltransferase: FPR_02110, FPR_10680.
L-Glutamate 5-semialdehyde <=> L-Glutamyl 5-phosphate. L-Glutamate 5-semialdehyde + Orthophosphate + NADP+ <=> L-Glutamyl 5-phosphate + NADPH + H+ (R03313, EC 1.2.1.41). Catalysed by glutamate-5-semialdehyde dehydrogenase: FPR_29480.
N-Acetyl-L-glutamate 5-semialdehyde <=> N-Acetyl-L-glutamate 5-phosphate. N-Acetyl-L-glutamate 5-semialdehyde + Orthophosphate + NADP+ <=> N-Acetyl-L-glutamate 5-phosphate + NADPH + H+ (R03443, EC 1.2.1.38). Catalysed by N-acetyl-gamma-glutamyl-phosphate reductase: FPR_18300.
S-Adenosylmethioninamine + Putrescine <=> Spermidine. S-Adenosylmethioninamine + Putrescine <=> 5'-Methylthioadenosine + Spermidine (R01920, EC 2.5.1.16). Catalysed by spermidine synthase: FPR_20580.
sn-Glycerol 3-phosphate <=> Glycerone phosphate. sn-Glycerol 3-phosphate + FAD <=> Glycerone phosphate + FADH2 (R00848, EC 1.1.5.3). Catalysed by glycerol-3-phosphate dehydrogenase: FPR_05240.
sn-Glycerol 3-phosphate <=> 1-Acyl-sn-glycerol 3-phosphate. Acyl phosphate + sn-Glycerol 3-phosphate <=> 1-Acyl-sn-glycerol 3-phosphate + Orthophosphate (R12241, EC 2.3.1.275). Catalysed by acyl phosphate:glycerol-3-phosphate acyltransferase: FPR_06580.
D-Ribulose 5-phosphate <=> D-Xylulose 5-phosphate (R01529, EC 5.1.3.1). Catalysed by ribulose-phosphate 3-epimerase: FPR_17740.
D-Fructose 6-phosphate <=> D-Fructose 1,6-bisphosphate. ATP + D-Fructose 6-phosphate <=> ADP + D-Fructose 1,6-bisphosphate (R00756, EC 2.7.1.11). Catalysed by 6-phosphofructokinase 1: FPR_31070; ATP-dependent phosphofructokinase / diphosphate-dependent phosphofructokinase: FPR_05540, FPR_20390, FPR_20400.
D-Fructose 1,6-bisphosphate <=> Glycerone phosphate + D-Glyceraldehyde 3-phosphate (R01068, EC 4.1.2.13). Catalysed by fructose-bisphosphate aldolase, class II: FPR_05820.
D-Glyceraldehyde 3-phosphate <=> Glycerone phosphate (R01015, EC 5.3.1.1). Catalysed by triosephosphate isomerase (TIM): FPR_25870.
D-Glyceraldehyde 3-phosphate <=> 3-Phospho-D-glyceroyl phosphate. D-Glyceraldehyde 3-phosphate + Orthophosphate + NAD+ <=> 3-Phospho-D-glyceroyl phosphate + NADH + H+ (R01061, EC 1.2.1.12). Catalysed by glyceraldehyde 3-phosphate dehydrogenase (phosphorylating): FPR_26170.
D-Glyceraldehyde 3-phosphate + D-Fructose 6-phosphate <=> D-Erythrose 4-phosphate + D-Xylulose 5-phosphate. D-Fructose 6-phosphate + D-Glyceraldehyde 3-phosphate <=> D-Erythrose 4-phosphate + D-Xylulose 5-phosphate (R01067, EC 2.2.1.1). Catalysed by transketolase: FPR_10190, FPR_10200.
D-Glyceraldehyde 3-phosphate + Sedoheptulose 7-phosphate <=> D-Xylulose 5-phosphate + D-Ribose 5-phosphate. Sedoheptulose 7-phosphate + D-Glyceraldehyde 3-phosphate <=> D-Ribose 5-phosphate + D-Xylulose 5-phosphate (R01641, EC 2.2.1.1). Catalysed by transketolase: FPR_10190, FPR_10200.
D-Ribose 5-phosphate <=> 5-Phospho-alpha-D-ribose 1-diphosphate. ATP + D-Ribose 5-phosphate <=> AMP + 5-Phospho-alpha-D-ribose 1-diphosphate (R01049, EC 2.7.6.1). Catalysed by ribose-phosphate pyrophosphokinase: FPR_02180.
D-Ribose 5-phosphate <=> D-Ribulose 5-phosphate (R01056, EC 5.3.1.6). Catalysed by ribose 5-phosphate isomerase B: FPR_06030.
D-Fructose 6-phosphate <=> D-Fructose 1,6-bisphosphate. D-Fructose 1,6-bisphosphate + H2O <=> D-Fructose 6-phosphate + Orthophosphate (R00762, EC 3.1.3.11). Catalysed by fructose-1,6-bisphosphatase III: FPR_31640.
D-Fructose 6-phosphate <=> D-Fructose 1,6-bisphosphate. Diphosphate + D-Fructose 6-phosphate <=> Orthophosphate + D-Fructose 1,6-bisphosphate (R00764, EC 2.7.1.90). Catalysed by ATP-dependent phosphofructokinase / diphosphate-dependent phosphofructokinase: FPR_05540, FPR_20390, FPR_20400.
L-Arginine <=> Agmatine. L-Arginine <=> Agmatine + CO2 (R00566, EC 4.1.1.19). Catalysed by arginine decarboxylase: FPR_20570.
Agmatine <=> Putrescine. Agmatine + H2O <=> Putrescine + Urea (R01157, EC 3.5.3.11). Catalysed by agmatinase: FPR_20590.
Agmatine <=> N1-[(S)-3-amino-3-carboxypropyl]agmatine. N1-[(S)-3-amino-3-carboxypropyl]agmatine + NADP+ + H2O <=> Agmatine + L-Aspartate 4-semialdehyde + NADPH + H+ (R13291, EC 1.5.1.55). Catalysed by carboxyaminopropylagmatine dehydrogenase: FPR_20600.
N1-[(S)-3-amino-3-carboxypropyl]agmatine <=> N1-(3-Aminopropyl)agmatine. N1-[(S)-3-amino-3-carboxypropyl]agmatine <=> N1-(3-Aminopropyl)agmatine + CO2 (R13284, EC 4.1.1.127). Catalysed by carboxyaminopropylagmatine decarboxylase: FPR_20610.
Prephenate <=> 3-(4-Hydroxyphenyl)pyruvate. Prephenate + NAD+ <=> 3-(4-Hydroxyphenyl)pyruvate + CO2 + NADH + H+ (R01728, EC 1.3.1.12). Catalysed by prephenate dehydrogenase: FPR_10580.
Isocitrate <=> Oxalosuccinate. Isocitrate + NADP+ <=> Oxalosuccinate + NADPH + H+ (R01899, EC 1.1.1.42). Catalysed by isocitrate dehydrogenase: FPR_00980.
Oxalosuccinate <=> 2-Oxoglutarate. Oxalosuccinate <=> 2-Oxoglutarate + CO2 (R00268, EC 1.1.1.42). Catalysed by isocitrate dehydrogenase: FPR_00980.
(S)-Malate <=> Fumarate. (S)-Malate <=> Fumarate + H2O (R01082, EC 4.2.1.2). Catalysed by fumarate hydratase subunit alpha: FPR_11890; fumarate hydratase subunit beta: FPR_11900.
D-Glucose 1-phosphate <=> alpha-D-Glucose 6-phosphate (R00959, EC 5.4.2.2). Catalysed by phosphoglucomutase: FPR_17190, FPR_27610, FPR_28530.
alpha-D-Glucose 6-phosphate <=> beta-D-Glucose 6-phosphate (R02739, EC 5.3.1.9). Catalysed by glucose-6-phosphate isomerase: FPR_06520.
alpha-D-Glucose 6-phosphate <=> beta-D-Fructose 6-phosphate (R02740, EC 5.3.1.9). Catalysed by glucose-6-phosphate isomerase: FPR_06520.
alpha-D-Glucose 6-phosphate <=> D-Fructose 6-phosphate (R13199, EC 5.3.1.9). Catalysed by glucose-6-phosphate isomerase: FPR_06520.
D-Glucose 1-phosphate <=> D-Glucose 6-phosphate (R08639, EC 5.4.2.2). Catalysed by phosphoglucomutase: FPR_17190, FPR_27610, FPR_28530.
D-Glucose 6-phosphate <=> D-Glucose. ATP + D-Glucose <=> ADP + D-Glucose 6-phosphate (R00299, EC 2.7.1.2). Catalysed by glucokinase: FPR_18470.
D-Glucose 6-phosphate <=> D-Fructose 6-phosphate (R00771, EC 5.3.1.9). Catalysed by glucose-6-phosphate isomerase: FPR_06520.
Starch <=> D-Glucose 1-phosphate. Starch + Orthophosphate <=> Amylose + D-Glucose 1-phosphate (R02111, EC 2.4.1.1). Catalysed by glycogen phosphorylase: FPR_12120, FPR_21480; 4-alpha-glucanotransferase: FPR_10020, FPR_24180; pullulanase: FPR_10150.
Starch <=> Maltose + Dextrin. Starch <=> Dextrin + Maltose (R02112, EC 3.2.1.133). Catalysed by cyclomaltodextrinase / maltogenic alpha-amylase / neopullulanase: FPR_03020.
Maltodextrin <=> Maltose. Maltodextrin + H2O <=> Maltose (R11262, EC 3.2.1.133). Catalysed by cyclomaltodextrinase / maltogenic alpha-amylase / neopullulanase: FPR_03020.
L-Homoserine <=> O-Succinyl-L-homoserine. Succinyl-CoA + L-Homoserine <=> CoA + O-Succinyl-L-homoserine (R01777, EC 2.3.1.46). Catalysed by homoserine O-succinyltransferase/O-acetyltransferase: FPR_06430.
Succinate <=> Fumarate. Quinone + Succinate <=> Hydroquinone + Fumarate (R02164, EC 1.3.5.1). Catalysed by succinate dehydrogenase flavoprotein subunit: FPR_03130; succinate dehydrogenase iron-sulfur subunit: FPR_03120.
L-Threonine <=> Glycine. L-Threonine <=> Glycine + Acetaldehyde (R00751, EC 4.1.2.48). Catalysed by threonine aldolase: FPR_03100.
L-Threonine <=> 2-Oxobutanoate. L-Threonine <=> 2-Oxobutanoate + Ammonia (R00996, EC 4.3.1.19). Catalysed by threonine dehydratase: FPR_15860.
Aminofructose 6-phosphate <=> Iminoerythrose 4-phosphate. Aminofructose 6-phosphate + D-Ribose 5-phosphate <=> Iminoerythrose 4-phosphate + Sedoheptulose 7-phosphate (R06590, EC 2.2.1.1). Catalysed by transketolase: FPR_10190, FPR_10200.
AMP <=> ADP. ATP + AMP <=> 2 ADP (R00127, EC 2.7.4.3). Catalysed by adenylate kinase: FPR_11690.
IMP <=> 1-(5'-Phosphoribosyl)-5-formamido-4-imidazolecarboxamide. IMP + H2O <=> 1-(5'-Phosphoribosyl)-5-formamido-4-imidazolecarboxamide (R01127, EC 3.5.4.10). Catalysed by phosphoribosylaminoimidazolecarboxamide formyltransferase / IMP cyclohydrolase: FPR_25990; IMP cyclohydrolase: FPR_25980.
IMP <=> Xanthosine 5'-phosphate. IMP + NAD+ + H2O <=> Xanthosine 5'-phosphate + NADH + H+ (R01130, EC 1.1.1.205). Catalysed by IMP dehydrogenase: FPR_28380.
Xanthosine 5'-phosphate <=> Xanthine. Xanthosine 5'-phosphate + Diphosphate <=> Xanthine + 5-Phospho-alpha-D-ribose 1-diphosphate (R02142, EC 2.4.2.22, 2.4.2.8). Catalysed by hypoxanthine phosphoribosyltransferase: FPR_21670; xanthine phosphoribosyltransferase: FPR_16670.
Xanthosine 5'-phosphate <=> Xanthosine. Xanthosine 5'-phosphate + H2O <=> Xanthosine + Orthophosphate (R02719, EC 3.1.3.5). Catalysed by 5'-nucleotidase / UDP-sugar diphosphatase: FPR_18450.
Xanthosine <=> Xanthine. Xanthosine + Orthophosphate <=> Xanthine + alpha-D-Ribose 1-phosphate (R02297, EC 2.4.2.1). Catalysed by purine-nucleoside phosphorylase: FPR_06940; purine-nucleoside phosphorylase: FPR_20750.
L-Asparagine <=> L-Aspartate. ATP + L-Aspartate + Ammonia <=> AMP + Diphosphate + L-Asparagine (R00483, EC 6.3.1.1). Catalysed by aspartate--ammonia ligase: FPR_12610.
L-Asparagine <=> L-Aspartate. L-Asparagine + H2O <=> L-Aspartate + Ammonia (R00485, EC 3.5.1.1). Catalysed by L-asparaginase: FPR_10080.
L-Asparagine <=> L-Aspartate. ATP + L-Aspartate + L-Glutamine + H2O <=> AMP + Diphosphate + L-Asparagine + L-Glutamate (R00578, EC 6.3.5.4). Catalysed by asparagine synthase (glutamine-hydrolysing): FPR_16460.
5-Phosphoribosylamine <=> 5-Phospho-alpha-D-ribose 1-diphosphate. 5-Phosphoribosylamine + Diphosphate + L-Glutamate <=> L-Glutamine + 5-Phospho-alpha-D-ribose 1-diphosphate + H2O (R01072, EC 2.4.2.14). Catalysed by amidophosphoribosyltransferase: FPR_25950.
L-Leucine <=> 4-Methyl-2-oxopentanoate. L-Leucine + 2-Oxoglutarate <=> 4-Methyl-2-oxopentanoate + L-Glutamate (R01090, EC 2.6.1.42). Catalysed by branched-chain amino acid aminotransferase: FPR_18430.
Butanoyl-CoA <=> Crotonoyl-CoA. Butanoyl-CoA + FAD <=> FADH2 + Crotonoyl-CoA (R01175, EC 1.3.8.1). Catalysed by butyryl-CoA dehydrogenase: FPR_29610.
alpha-D-Glucose <=> beta-D-Glucose (R01602, EC 5.1.3.3). Catalysed by aldose 1-epimerase: FPR_09390.
beta-D-Glucose <=> beta-D-Glucose 6-phosphate. ATP + beta-D-Glucose <=> ADP + beta-D-Glucose 6-phosphate (R01600, EC 2.7.1.2). Catalysed by glucokinase: FPR_18470.
Apo-[acyl-carrier protein] <=> Acyl-carrier protein. CoA + Apo-[acyl-carrier protein] <=> Adenosine 3',5'-bisphosphate + Acyl-carrier protein (R01625, EC 2.7.8.7). Catalysed by holo-[acyl-carrier protein] synthase: FPR_12020.
alpha-D-Glucose <=> alpha-D-Glucose 6-phosphate. ATP + alpha-D-Glucose <=> ADP + alpha-D-Glucose 6-phosphate (R01786, EC 2.7.1.2). Catalysed by glucokinase: FPR_18470.
N-Acetylornithine <=> N-Acetyl-L-glutamate 5-semialdehyde. N-Acetylornithine + 2-Oxoglutarate <=> N-Acetyl-L-glutamate 5-semialdehyde + L-Glutamate (R02283, EC 2.6.1.11). Catalysed by acetylornithine/N-succinyldiaminopimelate aminotransferase: FPR_18330.
Bilirubin beta-diglucuronide <=> D-Urobilinogen. Bilirubin beta-diglucuronide + 2 H2O + 3 Reduced acceptor <=> D-Urobilinogen + 2 D-Glucuronate + 3 Acceptor (R04979, EC 3.2.1.31). Catalysed by beta-glucuronidase: FPR_25320.
Prunasin <=> Mandelonitrile. Prunasin + H2O <=> Mandelonitrile + D-Glucose (R02558, EC 3.2.1.21). Catalysed by beta-glucosidase: FPR_09740, FPR_09750; beta-glucosidase: FPR_25480.
Prunasin <=> Amygdalin. Prunasin + D-Glucose <=> Amygdalin + H2O (R02985, EC 3.2.1.21). Catalysed by beta-glucosidase: FPR_09740, FPR_09750; beta-glucosidase: FPR_25480.
(S)-3-Hydroxybutanoyl-CoA <=> Crotonoyl-CoA. (S)-3-Hydroxybutanoyl-CoA <=> Crotonoyl-CoA + H2O (R03026, EC 4.2.1.150). Catalysed by short-chain-enoyl-CoA hydratase: FPR_29590.
(S)-2-Methylbutanoyl-CoA <=> 2-Methylbut-2-enoyl-CoA. (S)-2-Methylbutanoyl-CoA + Acceptor <=> 2-Methylbut-2-enoyl-CoA + Reduced acceptor (R03172, EC 1.3.8.1). Catalysed by butyryl-CoA dehydrogenase: FPR_29610.
5-Phosphoribosylamine <=> 5'-Phosphoribosylglycinamide. ATP + 5-Phosphoribosylamine + Glycine <=> ADP + Orthophosphate + 5'-Phosphoribosylglycinamide (R04144, EC 6.3.4.13). Catalysed by phosphoribosylamine---glycine ligase: FPR_26000.
5'-Phosphoribosyl-N-formylglycinamide <=> 2-(Formamido)-N1-(5'-phosphoribosyl)acetamidine. ATP + 5'-Phosphoribosyl-N-formylglycinamide + L-Glutamine + H2O <=> ADP + Orthophosphate + 2-(Formamido)-N1-(5'-phosphoribosyl)acetamidine + L-Glutamate (R04463, EC 6.3.5.3). Catalysed by phosphoribosylformylglycinamidine synthase: FPR_26010.
2-(Formamido)-N1-(5'-phosphoribosyl)acetamidine <=> Aminoimidazole ribotide. ATP + 2-(Formamido)-N1-(5'-phosphoribosyl)acetamidine <=> ADP + Orthophosphate + Aminoimidazole ribotide (R04208, EC 6.3.3.1). Catalysed by phosphoribosylformylglycinamidine cyclo-ligase: FPR_25960.
5-Carboxyamino-1-(5-phospho-D-ribosyl)imidazole <=> 1-(5-Phospho-D-ribosyl)-5-amino-4-imidazolecarboxylate (R07405, EC 5.4.99.18). Catalysed by 5-(carboxyamino)imidazole ribonucleotide mutase: FPR_25940.
1-(5-Phospho-D-ribosyl)-5-amino-4-imidazolecarboxylate <=> 1-(5'-Phosphoribosyl)-5-amino-4-(N-succinocarboxamide)-imidazole. ATP + 1-(5-Phospho-D-ribosyl)-5-amino-4-imidazolecarboxylate + L-Aspartate <=> ADP + Orthophosphate + 1-(5'-Phosphoribosyl)-5-amino-4-(N-succinocarboxamide)-imidazole (R04591, EC 6.3.2.6). Catalysed by phosphoribosylaminoimidazole-succinocarboxamide synthase: FPR_14940.
1-(5'-Phosphoribosyl)-5-amino-4-(N-succinocarboxamide)-imidazole <=> 1-(5'-Phosphoribosyl)-5-amino-4-imidazolecarboxamide. 1-(5'-Phosphoribosyl)-5-amino-4-(N-succinocarboxamide)-imidazole <=> Fumarate + 1-(5'-Phosphoribosyl)-5-amino-4-imidazolecarboxamide (R04559, EC 4.3.2.2). Catalysed by adenylosuccinate lyase: FPR_26020.
1-(5'-Phosphoribosyl)-5-amino-4-imidazolecarboxamide <=> 1-(5'-Phosphoribosyl)-5-formamido-4-imidazolecarboxamide. 10-Formyltetrahydrofolate + 1-(5'-Phosphoribosyl)-5-amino-4-imidazolecarboxamide <=> Tetrahydrofolate + 1-(5'-Phosphoribosyl)-5-formamido-4-imidazolecarboxamide (R04560, EC 2.1.2.3). Catalysed by phosphoribosylaminoimidazolecarboxamide formyltransferase / IMP cyclohydrolase: FPR_25990.
Links Sinigrin and Sinigrin-6-phosphate. Sinigrin + Protein N(pi)-phospho-L-histidine <=> Sinigrin-6-phosphate + Protein histidine (R13791, EC 2.7.1.-). Catalysed by beta-glucoside PTS system EIICBA component: FPR_15310.
UDP-glucose <=> D-Glucose 1-phosphate. UTP + D-Glucose 1-phosphate <=> Diphosphate + UDP-glucose (R00289, EC 2.7.7.9). Catalysed by UTP--glucose-1-phosphate uridylyltransferase: FPR_24280.
D-Fructose <=> D-Fructose 6-phosphate. ATP + D-Fructose <=> ADP + D-Fructose 6-phosphate (R00760, EC 2.7.1.4). Catalysed by fructokinase: FPR_01340.
Sucrose <=> D-Fructose. Sucrose + H2O <=> D-Fructose + D-Glucose (R00801, EC 3.2.1.20). Catalysed by alpha-glucosidase: FPR_07280.
Sinigrin-6-phosphate + H2O <=> Allyl isothiocyanate + Sulfate + D-Glucose 6-phosphate (R13792, EC 3.2.1.86). Catalysed by 6-phospho-beta-glucosidase: FPR_14930, FPR_15320, FPR_25170.

## Other genes on the map
FPR_15080: pyruvate phosphate dikinase [K01006; EC 2.7.9.1]
FPR_03770: phosphate:acyl-[acyl carrier protein] acyltransferase [K03621; EC 2.3.1.274]

This pathway is Biosynthesis of secondary metabolites - Faecalibacterium prausnitzii SL3/3.
KEGG pathway fpa01110

## Modules complete in this genome
Lysine biosynthesis, DAP aminotransferase pathway, aspartate => lysine (M00527)
Valine/isoleucine biosynthesis, pyruvate => valine / 2-oxobutanoate => isoleucine (M00019)
Cysteine biosynthesis, serine => cysteine (M00021)
Histidine biosynthesis, PRPP => histidine (M00026)
Threonine biosynthesis, aspartate => homoserine => threonine (M00018)
Leucine biosynthesis, 2-oxoisovalerate => 2-oxoisocaproate (M00432)
